One subsystem of Listeria_monocytogenes_FSL_R2_561 (opencobra/cobratoolbox), a genome-scale metabolic model of Listeria monocytogenes: 12 reactions and 12 genes.

1. ATP phosphoribosyltransferase, EC 2.4.2.17
   ATP + 5-Phospho-alpha-D-ribose 1-diphosphate → Diphosphate + 1-(5-Phosphoribosyl)-ATP  (cytosol)
   Genes: 393126.8.peg.583 and 393126.8.peg.582

2. phosphoribosyl-ATP pyrophosphatase, EC 3.6.1.31
   H2O + 1-(5-Phosphoribosyl)-ATP → H+ + Diphosphate + 1-(5-Phosphoribosyl)-AMP  (cytosol)
   Genes: 393126.8.peg.575 and 393126.8.peg.576

3. phosphoribosyl-AMP cyclohydrolase, EC 3.5.4.19
   H2O + 1-(5-Phosphoribosyl)-AMP → 1-(5-Phosphoribosyl)-5-[(5-phosphoribosylamino)methylideneamino]imidazole-4-carboxamide  (cytosol)
   Genes: 393126.8.peg.575 and 393126.8.peg.576

4. 1-(5-phosphoribosyl)-5-[(5-phosphoribosylamino)methylideneamino)imidazole-4-carboxamide isomerase, EC 5.3.1.16
   1-(5-Phosphoribosyl)-5-[(5-phosphoribosylamino)methylideneamino]imidazole-4-carboxamide ⇌ 5-[(5-phospho-1-deoxyribulos-1-ylamino)methylideneamino]-1-(5-phosphoribosyl)imidazole-4-carboxamide  (cytosol)
   Genes: 393126.8.peg.578

5. Imidazole-glycerol-3-phosphate synthase, EC 2.4.2.-, 4.1.3.-, 4.3.2.
   L-glutamine + 5-[(5-phospho-1-deoxyribulos-1-ylamino)methylideneamino]-1-(5-phosphoribosyl)imidazole-4-carboxamide → H+ + L-glutamate(1-) + 5-Amino-1-(5-Phospho-D-ribosyl)imidazole-4-carboxamide + D-erythro-1-(Imidazol-4-yl)glycerol 3-phosphate  (cytosol)
   Genes: 393126.8.peg.579 or 393126.8.peg.1126

6. imidazoleglycerol-phosphate dehydratase, EC 4.2.1.19
   D-erythro-1-(Imidazol-4-yl)glycerol 3-phosphate → H2O + 3-(Imidazol-4-yl)-2-oxopropyl phosphate  (cytosol)
   Genes: 393126.8.peg.580

7. Histidinol-phosphate aminotransferase (EC 2.6.1.9)
   2-Oxoglutarate + L-Histidinol phosphate ⇌ L-glutamate(1-) + 3-(Imidazol-4-yl)-2-oxopropyl phosphate  (cytosol)
   Genes: 393126.8.peg.2010

8. histidinol-phosphatase, EC 3.1.3.15
   H2O + L-Histidinol phosphate → phosphate + L-Histidinol  (cytosol)
   Genes: 393126.8.peg.584

9. histidinol dehydrogenase, EC 1.1.1.23
   H2O + 2 NAD+ + L-Histidinol → 3 H+ + 2 NADH + L-histidine  (cytosol)
   Genes: 393126.8.peg.581

10. L-histidinol:NAD+ oxidoreductase
   NAD+ + L-Histidinol ⇌ H+ + NADH + L-Histidinal  (cytosol)
   Genes: 393126.8.peg.581

11. L-histidinal:NAD+ oxidoreductase
   H2O + NAD+ + L-Histidinal → 2 H+ + NADH + L-histidine  (cytosol)
   Genes: 393126.8.peg.581

12. iad[c] amidohydrolase
   H2O + Indole-3-acetamide → Ammonium + indole-3-acetate  (cytosol)
   Genes: 393126.8.peg.286

Genes: 393126.8.peg.583, 393126.8.peg.582, 393126.8.peg.581, 393126.8.peg.584, 393126.8.peg.2010, 393126.8.peg.579, 393126.8.peg.1126, 393126.8.peg.580, 393126.8.peg.286, 393126.8.peg.575, 393126.8.peg.576, 393126.8.peg.578

Subsystem: Histidine metabolism